Unassigned in an organism or community that the file does not name
Subsystem of iB21_1397 (pascalaldo/bigg_models_data), a genome-scale metabolic model of an organism or community that the file does not name. It holds 28 reactions and 34 genes.

reaction | equation | compartment | EC | gene rule | PMID
ACONIs: aconitate isomerase (spontaneous) | trans-Aconitate ⇌ cis-Aconitate | cytosol | 5.3.3.7 | none (spontaneous) | -
ACONMT: Trans-aconitate methyltransferase | trans-Aconitate + S-Adenosyl-L-methionine → E-3-carboxy-2-pentenedioate 6-methyl ester + S-Adenosyl-L-homocysteine | cytosol | 2.1.1.144 | B21_01487 | -
ALPATE160pp: apolipoprotein N-acyltransferase (phosphatidylethanolamine, periplasm) | applipoprotein + phosphatidylethanolamine (dihexadecanoyl, n-C16:0) → lipoprotein + 2-Acyl-sn-glycero-3-phosphoethanolamine (n-C16:0) | periplasm | - | B21_00616 and B21_01636 | -
ALPATG160pp: apolipoprotein N-acyltransferase (phosphatidylglycerol, periplasm) | applipoprotein + Phosphatidylglycerol (dihexadecanoyl, n-C16:0) → 2-Acyl-sn-glycero-3-phosphoglycerol (n-C16:0) + lipoprotein | periplasm | - | B21_00616 and B21_01636 | -
ATPM: ATP maintenance requirement | H2O + ATP → ADP + H+ + Phosphate | cytosol | 3.6.1.15, 3.6.1.3, 3.6.1.5 | - | -
CAT: catalase | 2 Hydrogen peroxide → O2 + 2 H2O | cytosol | 1.11.1.21, 1.11.1.6 | B21_01689 or B21_03777 | - Closed in the default model.
CBMKr: Carbamate kinase | Ammonium + ATP + CO2 ⇌ Carbamoyl phosphate + 2 H+ + ADP | cytosol | 2.7.2.2 | B21_00476 or B21_00282 or B21_02669 | -
CHOLD: choline dehydrogenase | Choline + NAD+ → NADH + H+ + Betaine aldehyde | cytosol | 1.1.1, 1.1.1.1 | B21_00270 | -
BETALDHx: betaine-aldehyde dehydrogenase | H2O + Betaine aldehyde + NAD+ → NADH + Glycine betaine + 2 H+ | cytosol | 1.2.1.8 | B21_00271 | -
BETALDHy: betaine-aldehyde dehydrogenase | NADP+ + H2O + Betaine aldehyde → 2 H+ + Glycine betaine + NADPH | cytosol | 1.2.1.8 | B21_00271 | -
CYANST: Cyanide sulfurtransferase | Hydrogen cyanide + Thiosulfate → H+ + Thiocyanate + Sulfite | cytosol | 2.8.1.1 | B21_03228 | -
DSBAO1: DsbA protein reoxidation reaction (aerobic) | Ubiquinone-8 [cytosol] + periplasmic protein disulfide isomerase I (reduced) [periplasm] → Ubiquinol-8 [cytosol] + periplasmic protein disulfide isomerase I (oxidized) [periplasm] | several | - | B21_03695 and B21_01170 | -
DSBAO2: DsbA protein reoxidation reaction (anaerobic) | periplasmic protein disulfide isomerase I (reduced) [periplasm] + Menaquinone 8 [cytosol] → periplasmic protein disulfide isomerase I (oxidized) [periplasm] + Menaquinol 8 [cytosol] | several | - | B21_03695 and B21_01170 | -
DSBCGT: DsbC:glutathione thiotransferase | protein disulfide isomerase II (oxidized) + 2 Reduced glutathione → protein disulfide isomerase II (reduced) + Oxidized glutathione | periplasm | - | B21_02688 | -
DSBDR: DsbD reductase | fused thiol:disulfide interchange protein (oxidized) + Reduced thioredoxin → fused thiol:disulfide interchange protein (reduced) + Oxidized thioredoxin | cytosol | - | (B21_03968 and B21_02440) or (B21_03968 and B21_03608) | -
DSBGGT: DsbG:glutathione thiotransferase | periplasmic disulfide isomerase/thiol-disulphide oxidase (oxidized) + 2 Reduced glutathione → Oxidized glutathione + periplasmic disulfide isomerase/thiol-disulphide oxidase (reduced) | periplasm | - | B21_00562 | -
FLDR2: flavodoxin reductase (NADPH) | 2 flavodoxin semi oxidized + NADPH → H+ + 2 Flavodoxin reduced + NADP+ | cytosol | - | (B21_00632 and B21_03758) or (B21_02690 and B21_03758) | -
GRXR: glutaredoxin reductase | 2 Reduced glutathione + glutaredoxin (oxidized) → Oxidized glutathione + glutaredoxin (reduced) | cytosol | 1.8.4.2 | B21_01068 or B21_03419 or B21_01614 or B21_00860 | -
GTHPi: glutathione peridoxase | 2 Reduced glutathione + Hydrogen peroxide → Oxidized glutathione + 2 H2O | cytosol | 1.11.1.9 | B21_01668 | -
HCO3E: HCO3 equilibration reaction | H2O + CO2 ⇌ Bicarbonate + H+ | cytosol | 4.2.1.1 | B21_00124 or B21_00297 | -
OXAMTC: oxamate transcarbamoylase | Oxalureate + Phosphate → Carbamoyl phosphate + Oxamate | cytosol | 2.1.3.5 | - | -
PPTHpp: Phosphonate hydrogenase (periplasm) | H2O + Phosphonate → H2 + Phosphate | periplasm | - | B21_00334 | -
SELNPS: Selenophosphate synthase | H2O + Selenide + ATP → Selenophosphate + AMP + Phosphate | cytosol | 2.7.9.3 | B21_01721 | -
SPODM: superoxide dismutase | 2 Superoxide anion + 2 H+ → O2 + Hydrogen peroxide | cytosol | 1.15.1.1 | B21_03743 or B21_01616 | - Closed in the default model.
SPODMpp: superoxide dismutase | 2 Superoxide anion + 2 H+ → O2 + Hydrogen peroxide | periplasm | 1.15.1.1 | B21_01606 | - Closed in the default model.
THIORDXi: hydrogen peroxide reductase (thioredoxin) | Hydrogen peroxide + Reduced thioredoxin → 2 H2O + Oxidized thioredoxin | cytosol | 1.11.1.15, 1.11.1.16 | (B21_02334 and B21_03608) or (B21_02334 and B21_02440) or B21_01668 | -
URIC: uricase | 2 H2O + O2 + Urate → Allantoin + CO2 + Hydrogen peroxide | cytosol | 1.7.3.3 | - | -
FLDR: flavodoxin reductase NADPH | flavodoxin-oxidized + H+ + NADPH → flavodoxin-reduced + NADP+ | cytosol | 1.19.1.1, 1.19.1. | (B21_00632 and B21_03758) or (B21_02690 and B21_03758) | -